Pathway: Carbon fixation in photosynthetic organisms - Mesorhizobium sp. WSM4906
KEGG pathway mewm00710
Organism: Mesorhizobium sp. WSM4906 (Prokaryotes > Bacteria > Alphaproteobacteria > Mesorhizobium)
The steps and any description are KEGG's general ones. This genome's genes are matched to them by orthology.
Only part of this genome's gene assignments is listed here.
Class: Metabolism > Energy metabolism

Reductive pentose phosphate cycle (Calvin cycle) (module M00165, partly present):
Step 1: CO2 + D-Ribulose 1,5-bisphosphate => 3-Phospho-D-glycerate. D-Ribulose 1,5-bisphosphate + CO2 + H2O <=> 2 3-Phospho-D-glycerate (R00024, EC 4.1.1.39). Catalysed by ribulose-bisphosphate carboxylase small chain: QAZ22_15350.
Step 2: 3-Phospho-D-glycerate => 3-Phospho-D-glyceroyl phosphate. Reaction R01512.
Step 3: 3-Phospho-D-glyceroyl phosphate => D-Glyceraldehyde 3-phosphate. D-Glyceraldehyde 3-phosphate + Orthophosphate + NAD+ <=> 3-Phospho-D-glyceroyl phosphate + NADH + H+ (R01061, EC 1.2.1.12). Catalysed by glyceraldehyde 3-phosphate dehydrogenase (phosphorylating): gap (QAZ22_08480).
Step 4: D-Glyceraldehyde 3-phosphate <=> Glycerone phosphate (R01015, EC 5.3.1.1). Catalysed by triosephosphate isomerase (TIM): tpiA (QAZ22_20455).
Step 5: D-Glyceraldehyde 3-phosphate + Glycerone phosphate => D-Fructose 1,6-bisphosphate. D-Fructose 1,6-bisphosphate <=> Glycerone phosphate + D-Glyceraldehyde 3-phosphate (R01068, EC 4.1.2.13). Catalysed by fructose-bisphosphate aldolase, class II: fba (QAZ22_15360), fba (QAZ22_29410); fructose-bisphosphate aldolase, class I: QAZ22_29620.
Step 6: D-Fructose 1,6-bisphosphate => D-Fructose 6-phosphate. D-Fructose 1,6-bisphosphate + H2O <=> D-Fructose 6-phosphate + Orthophosphate (R00762, EC 3.1.3.11). Catalysed by fructose-1,6-bisphosphatase II / sedoheptulose-1,7-bisphosphatase: glpX (QAZ22_18370).
Step 7: D-Fructose 6-phosphate + D-Glyceraldehyde 3-phosphate <=> D-Erythrose 4-phosphate + D-Xylulose 5-phosphate (R01067, EC 2.2.1.1). Catalysed by transketolase: tkt (QAZ22_08485), tkt (QAZ22_15365).
Step 8: D-Erythrose 4-phosphate + Glycerone phosphate => Sedoheptulose 1,7-bisphosphate. Sedoheptulose 1,7-bisphosphate <=> Glycerone phosphate + D-Erythrose 4-phosphate (R01829, EC 4.1.2.13). Catalysed by fructose-bisphosphate aldolase, class II: fba; fructose-bisphosphate aldolase, class I: QAZ22_29620.
Step 9: From the product of step 7: D-Erythrose 4-phosphate + D-Fructose 6-phosphate => Sedoheptulose 7-phosphate + D-Glyceraldehyde 3-phosphate. Sedoheptulose 7-phosphate + D-Glyceraldehyde 3-phosphate <=> D-Erythrose 4-phosphate + D-Fructose 6-phosphate (R08575, EC 2.2.1.2). Catalysed by transaldolase: fsa (QAZ22_05510).
Step 10: From the product of step 8: Sedoheptulose 1,7-bisphosphate => Sedoheptulose 7-phosphate. Sedoheptulose 1,7-bisphosphate + H2O <=> Sedoheptulose 7-phosphate + Orthophosphate (R01845, EC 3.1.3.11, 3.1.3.37). Catalysed by fructose-1,6-bisphosphatase II / sedoheptulose-1,7-bisphosphatase: glpX.
Step 11: Sedoheptulose 7-phosphate + D-Glyceraldehyde 3-phosphate <=> D-Ribose 5-phosphate + D-Xylulose 5-phosphate (R01641, EC 2.2.1.1). Catalysed by transketolase: tkt.
Step 12: D-Ribose 5-phosphate <=> D-Ribulose 5-phosphate (R01056, EC 5.3.1.6). Catalysed by ribose 5-phosphate isomerase A: rpiA (QAZ22_21465).
Step 13: From the product of step 11: D-Xylulose 5-phosphate => D-Ribulose 5-phosphate. Reaction R01529.
Step 14: D-Ribulose 5-phosphate => D-Ribulose 1,5-bisphosphate. Reaction R01523.

Further reactions:
- Oxaloacetate => (S)-Malate. (S)-Malate + NAD+ <=> Oxaloacetate + NADH + H+ (R00342, EC 1.1.1.37). Catalysed by malate dehydrogenase: mdh (QAZ22_04700).
